KBase model GCF_001677275.1: Ubiquinone and other terpenoid-quinone biosynthesis
Organism: Vibrio breoganii
17 reactions and 19 genes.
The model file names no subsystems; reactions are grouped by the subsystem or pathway that their identifiers have in BiGG, VMH, KEGG or MetaCyc, so a group may be only a fragment of its pathway.

- 2-Oxoglutarate + L-Tyrosine ⇌ L-Glutamate + p-hydroxyphenylpyruvate in the cytosol. L-Tyrosine:2-oxoglutarate aminotransferase (EC 2.6.1.1, 2.6.1.5, 2.6.1.57), encoded by (A6E01_RS16095 and A6E01_RS03720 and A6E01_RS10120 and A6E01_RS07015) or (A6E01_RS13505 and A6E01_RS05280).
- Chorismate → Pyruvate + 4-Hydroxybenzoate in the cytosol. chorismate pyruvate-lyase (4-hydroxybenzoate-forming) (EC 4.1.3.40), encoded by A6E01_RS12615.
- 4-Hydroxybenzoate + Solanesyl diphosphate ⇌ PPi + H+ + Nonaprenyl-4-hydroxybenzoate in the cytosol. solanesyl-diphosphate:4-hydroxybenzoate nonaprenyltransferase (EC 2.5.1.39), encoded by A6E01_RS12610.
- 4-Hydroxybenzoate + Farnesylfarnesylgeraniol → PPi + H+ + 3-Octaprenyl-4-hydroxybenzoate in the cytosol. all-trans-octaprenyl-diphosphate:4-hydroxybenzoate 3-octaprenyltransferase (EC 2.5.1.-, 2.5.1.39), encoded by A6E01_RS12610.
- H+ + 3-Octaprenyl-4-hydroxybenzoate → CO2 + 2-Octaprenylphenol in the cytosol. 3-octaprenyl-4-hydroxybenzoate carboxy-lyase (EC 4.1.1.-), encoded by A6E01_RS12790 or A6E01_RS01485.
- NADPH + O2 + H+ + 2-Octaprenylphenol → H2O + NADP + 2-Octaprenyl-6-hydroxyphenol in the cytosol. rxn03394 (EC 1.14.13.-), encoded by A6E01_RS00575.
- S-Adenosyl-L-methionine + 2-Octaprenyl-6-hydroxyphenol ⇌ S-Adenosyl-homocysteine + H+ + 2-Octaprenyl-6-methoxyphenol in the cytosol. S-adenosyl-L-methionine:3-(all-trans-octaprenyl)benzene-1,2-diol 2-O-methyltransferase (EC 2.1.1.222), encoded by A6E01_RS07090.
- S-Adenosyl-L-methionine + 2-Octaprenyl-3-methyl-5-hydroxy-6-methoxy-1,4-benzoquinone ⇌ S-Adenosyl-homocysteine + H+ + Ubiquinone-8 in the cytosol. 3-demethylubiquinone-9 3-o-methyltransferase (EC 2.1.1.64), encoded by A6E01_RS07090.
- Chorismate ⇌ Isochorismate in the cytosol. Chorismate hydroxymutase (EC 5.4.4.2, 5.4.99.6), encoded by A6E01_RS03725 or A6E01_RS03725.
- 2-Oxoglutarate + H+ + Isochorismate → CO2 + 2-Succinyl-5-enolpyruvyl-6-hydroxy-3-cyclohexene-1-carboxylate in the cytosol. 2-succinyl-5-enolpyruvyl-6-hydroxy-3-cyclohexene-1-carboxylate synthase (EC 2.2.1.9), encoded by A6E01_RS03730.
- 2-Succinyl-5-enolpyruvyl-6-hydroxy-3-cyclohexene-1-carboxylate → Pyruvate + SHCHC in the cytosol. 2-succinyl-6-hydroxy-2,4-cyclohexadiene-1-carboxylate synthase (EC 4.2.99.20), encoded by A6E01_RS03735.
- SHCHC → H2O + Succinylbenzoate in the cytosol. (1R,6R)-6-hydroxy-2-succinylcyclohexa-2,4-diene-1-carboxylate hydrolyase (2-succinylbenzoate-forming) (EC 4.2.1.113), encoded by A6E01_RS03740.
- ATP + CoA + Succinylbenzoate → PPi + AMP + H+ + Succinylbenzoyl-CoA in the cytosol. O-Succinylbenzoate:CoA ligase (AMP-forming) (EC 6.2.1.26), encoded by A6E01_RS03745.
- Succinylbenzoyl-CoA → CoA + 1-4-Dihydroxy-2-naphthoate in the cytosol. O-Succinylbenzoyl-CoA 1,4-dihydroxy-2-naphthoate-lyase (EC 4.1.3.36), encoded by A6E01_RS04880.
- H+ + Succinylbenzoyl-CoA → H2O + 1,4-Dihydroxy-2-naphthoyl-CoA in the cytosol. 4-(2-carboxyphenyl)-4-oxobutanoyl-CoA dehydratase (cyclizing) (EC 4.1.3.36), encoded by A6E01_RS04880.
- S-Adenosyl-L-methionine + 2-Octaprenyl-6-methoxy-1,4-benzoquinone → S-Adenosyl-homocysteine + H+ + 2-Octaprenyl-3-methyl-6-methoxy-1,4-benzoquinone in the cytosol. rxn03397_c0 (EC 2.1.1.201), no gene assigned.
- NADPH + O2 + H+ + 2-Octaprenyl-3-methyl-6-methoxy-1,4-benzoquinone → H2O + NADP + 2-Octaprenyl-3-methyl-5-hydroxy-6-methoxy-1,4-benzoquinone in the cytosol. 2-Octaprenyl-3-methyl-6-methoxy-1,4-benzoquinone ,NADPH2:oxygen oxidoreductase (EC 1.14.13.-), encoded by A6E01_RS03365.

Genes: A6E01_RS04880, A6E01_RS07090, A6E01_RS12610, A6E01_RS03735, A6E01_RS16095, A6E01_RS03720, A6E01_RS10120, A6E01_RS07015, A6E01_RS13505, A6E01_RS05280, A6E01_RS12615, A6E01_RS03365, A6E01_RS12790, A6E01_RS01485, A6E01_RS03730, A6E01_RS00575, A6E01_RS03745, A6E01_RS03725, A6E01_RS03740